One subsystem of 1262779.0 (lanl/friendlyNets), a genome-scale metabolic model of Clostridium sp. CAG:217: 11 reactions and 15 genes.
The model file names no subsystems; reactions are grouped by the subsystem or pathway that their identifiers have in BiGG, VMH, KEGG or MetaCyc, so a group may be only a fragment of its pathway.

- NAD + Phosphate + Glyceraldehyde3-phosphate <-> 1,3-Bisphospho-D-glycerate + NADH + H+ in the cytosol. D-Glyceraldehyde-3-phosphate:NAD+ oxidoreductase(phosphorylating) (EC 1.2.1.12, 1.2.1.59), encoded by CDB50945.1.
- ATP + 3-Phosphoglycerate <-> ADP + 1,3-Bisphospho-D-glycerate in the cytosol. ATP:3-phospho-D-glycerate 1-phosphotransferase (EC 2.7.2.3), encoded by CDB51612.1.
- GTP + Oxaloacetate -> CO2 + GDP + Phosphoenolpyruvate in the cytosol. GTP:oxaloacetate carboxy-lyase (adding GTP;phosphoenolpyruvate-forming) (EC 4.1.1.32), encoded by CDB51613.1.
- beta-D-Glucose 6-phosphate <-> D-fructose-6-phosphate in the cytosol. beta-D-Glucose 6-phosphate ketol-isomerase (EC 5.3.1.9), encoded by CDB51739.1.
- NAD + L-Lactate <-> NADH + Pyruvate + H+ in the cytosol. (S)-Lactate:NAD+ oxidoreductase (EC 1.1.1.27), encoded by CDB52123.1 or CDB52236.1.
- ATP + Pyruvate -> ADP + Phosphoenolpyruvate + H+ in the cytosol. ATP:pyruvate 2-O-phosphotransferase (EC 2.7.1.40), encoded by CDB51649.1.
- TPP + Pyruvate + H+ -> 2-Hydroxyethyl-ThPP + CO2 in the cytosol. pyruvate:thiamin diphosphate acetaldehydetransferase (decarboxylating) (EC 1.2.4.1, 2.2.1.6, 4.1.1.1), encoded by CDB51081.1.
- Glyceraldehyde3-phosphate <-> Glycerone-phosphate in the cytosol. D-glyceraldehyde-3-phosphate aldose-ketose-isomerase (EC 5.3.1.1), encoded by CDB51611.1.
- 2-Phospho-D-glycerate <-> 3-Phosphoglycerate in the cytosol. 2-Phospho-D-glycerate 2,3-phosphomutase (EC 5.4.2.1, 5.4.2.11, 5.4.2.12), encoded by CDB51610.1.
- Ethanol + NAD <-> NADH + H+ + Acetaldehyde in the cytosol. Ethanol:NAD+ oxidoreductase (EC 1.1.1.1, 1.1.1.71), encoded by CDB51429.1 or CDB52572.1 or CDB51028.1 or CDB52286.1.
- D-Glucose <-> beta-D-Glucose in the cytosol. D-glucose 1-epimerase (EC 5.1.3.3), encoded by CDB51202.1.

Genes: CDB51649.1, CDB50945.1, CDB51613.1, CDB51739.1, CDB52123.1, CDB52236.1, CDB51611.1, CDB51612.1, CDB51610.1, CDB51429.1, CDB52572.1, CDB51028.1, CDB52286.1, CDB51081.1, CDB51202.1

Subsystem: Glycolysis / Gluconeogenesis